Prevotella copri CB7 DSM 18205 (maitevs/proyecto_redes): genome-scale metabolic model of Segatella copri DSM 18205
File Prevotella_copri_CB7_DSM_18205_AGORA2_v2.01.xml in the GitHub repository maitevs/proyecto_redes.

The model has 1881 reactions, 1640 metabolites and 977 genes. Metabolites by compartment: cytosol 811, extracellular 424, periplasm 405.
The model file names no subsystems; reactions are grouped by the subsystem or pathway that their identifiers have in BiGG, VMH, KEGG or MetaCyc, so a group may be only a fragment of its pathway.

Subsystems (reactions, genes):
- Exchange and demand reactions: 427, 0
- Transport, periplasmatic: 407, 0
- Drug metabolism: 174, 10
- Glycerophospholipid metabolism: 103, 21
- Fatty acid synthesis: 81, 16
- Cofactor and Prosthetic Group Biosynthesis: 59, 118
- Cell Envelope Biosynthesis: 50, 55
- Nucleotide Salvage Pathway: 48, 47
- Alternate Carbon Metabolism: 43, 84
- Transport, Outer Membrane Porin: 38, 0
- Lipopolysaccharide Biosynthesis / Recycling: 27, 21
- Transport, Inner Membrane: 22, 0
- Purine and Pyrimidine Biosynthesis: 21, 48
- Arginine and proline metabolism: 19, 42
- Valine, leucine, and isoleucine metabolism: 19, 24
- Tyrosine, Tryptophan, and Phenylalanine Metabolism: 19, 31
- Nucleotide interconversion: 17, 18
- Glycolysis / Gluconeogenesis: 17, 27
- Folate Metabolism: 15, 22
- Peptide metabolism: 15, 6
- Reactions with no subsystem: 13, 25
- Citric Acid Cycle: 12, 18
- Pentose phosphate pathway: 11, 19
- Histidine metabolism: 11, 16
- Cell wall biosynthesis: 10, 4
- Alanine and Aspartate Metabolism: 9, 26
- Oxidative Phosphorylation: 9, 8
- Threonine and Lysine Metabolism: 9, 18
- Transport: 8, 0
- Methionine Metabolism: 7, 13
- Methionine and cysteine metabolism: 7, 20
- Pyruvate metabolism: 7, 14
- Transport, Outer Membrane: 7, 0
- Inorganic Ion Transport and Metabolism: 7, 0
- NAD Metabolism: 6, 14
- Exchange/demand reaction: 6, 204
- Starch and sucrose metabolism: 5, 12
- Pentose and glucuronate interconversions: 4, 12
- Glutamate metabolism: 4, 14
- Ubiquinone and other terpenoid-quinone biosynthesis: 4, 6
- Membrane Lipid Metabolism: 4, 8
- Lipopolysaccharide biosynthesis: 4, 8
- Glycine and Serine Metabolism: 4, 8
- Glycine, serine, alanine, and threonine metabolism: 4, 10
- Fructose and mannose metabolism: 3, 7
- Anaplerotic Reactions: 3, 2
- TETRAHYDROBIOPTERIN METABOLISM: 3, 2
- Cysteine Metabolism: 3, 8
- Aminosugar metabolism: 3, 8
- Amino Acid Metabolism: 3, 10
- Galactose metabolism: 3, 4
- Nucleotide Metabolism: 3, 6
- Glyoxylate and dicarboxylate metabolism: 3, 2
- Terpenoid backbone biosynthesis: 3, 4
- COA SYNTHESIS: 3, 6
- Sulfur metabolism: 3, 4
- Purine synthesis: 2, 4
- Lysine metabolism: 2, 2
- Plant polysaccharide degradation: 2, 2
- Phenylalanine, tyrosine and tryptophan biosynthesis: 2, 6
- Biotin metabolism: 2, 2
- Folate biosynthesis: 2, 4
- Riboflavin metabolism: 2, 4
- Transport, extracellular: 2, 6
- Peptidoglycan Metabolism: 2, 4
- Respiration: 2, 0
- Purine metabolism: 1, 4
- Pyrimidine metabolism: 1, 4
- TCA cycle: 1, 2
- Central Metabolism: 1, 2
- Energy Production and Conversion: 1, 4
- Amino acids and related molecules: 1, 2
- Tyrosine metabolism: 1, 2
- Gluconeogenesis: 1, 0
- Raffinose Metabolism: 1, 4
- Ubiquinone Biosynthesis: 1, 2
- Alternate Carbon and Nitrogen source, Dipeptide Metabolism: 1, 6
- Nitrogen metabolism: 1, 2
- Nucleotides and nucleic acids: 1, 2
- Pyrimidine synthesis: 1, 2
- Vitamin B6 metabolism: 1, 2
- CoA Biosynthesis: 1, 2
- Cofactor and Prosthetic Group Metabolism: 1, 2
- Aminosugars metabolism: 1, 2
- Purine catabolism: 1, 2
- UREA CYCLE: 1, 2
- Fatty Acid Degradation: 1, 6
- Fatty acid activation: 1, 6
- Phenylalanine metabolism: 1, 2
- Vitamin B2 metabolism: 1, 6
- Thiamine metabolism: 1, 2
- Aminobenzoate degradation: 1, 2
- Propanoate metabolism: 1, 0
- Peptidoglycan biosynthesis: 1, 1
- Citrate cycle (TCA cycle): 1, 0
- Inositol phosphate metabolism: 1, 2
- Tryptophan metabolism: 1, 2
- Pyrimidine catabolism: 1, 2

Biomass reaction Biomass525: 0.0078094 Acyl carrier protein + 0.092476 Peptidoglycan polymer (n subunits) + 0.50006 L-alanine + 0.0078094 S-Adenosyl-L-methionine + 0.28827 L-arginine + 0.23468 L-asparagine + 0.23468 L-aspartate + 40.1701 ATP-energy + 0.0078094 Calcium(2+) + 0.0078094 Chloride + 0.0078094 Coenzyme A + 0.0078094 Co2+ + 0.025039 Core oligosaccharide lipid A + 0.12988 CTP + 0.0078094 Cu2+ + 0.08898 L-cysteine + 0.011747 DATP + 0.011747 DCTP + 0.011747 DGTP + DNA replication + 0.02504 DTDP-L-rhamnose + 0.011747 DTTP + 0.0078094 Flavin adenine dinucleotide oxidized + 0.0078094 Fe2+ + 0.0078094 Fe3+ + 0.25601 L-glutamine + 0.25601 L-glutamate + 0.5958 Glycine + 0.2091 GTP + 34.7965 Water + 0.092623 L-histidine + 0.28255 L-isoleucine + 0.0078094 Potassium + 0.02504 KDO(2)-lipid IV(A) with laurate + 0.43866 L-leucine + 0.33355 L-lysine + 0.14934 L-methionine + 0.0078094 Magnesium (Mg2+) + 0.0078094 Mn2+ + 0.0078094 Nicotinamide adenine dinucleotide + 0.0078094 Nicotinamide adenine dinucleotide phosphate + 0.18056 L-phenylalanine + 0.21543 L-proline + Protein biosynthesis + 0.0078094 Pyridoxal 5-phosphate + 0.0078094 Riboflavin + RNA transcription + 0.2097 L-serine + 0.0078094 Sulfate + 0.24665 L-threonine + 0.055157 L-tryptophan + 0.13425 L-tyrosine + 0.092476 Undecaprenyl diphosphate + 0.14027 UTP + 0.4116 L-valine + 0.0078094 Zinc => 0.092476 Peptidoglycan polymer (n-1 subunits) + 40 ADP + 0.0078094 Apoprotein [Acyl Carrier Protein] + Produced biomass + 40 Proton + 39.9922 Hydrogenphosphate + 0.6024 Diphosphate